Fatty Acid Degradation in Bacteroidales bacterium UBA3834
Subsystem of 1950527.0 (lanl/friendlyNets), a genome-scale metabolic model of Bacteroidales bacterium UBA3834. It holds 10 reactions and 3 genes.
The model file names no subsystems; reactions are grouped by the subsystem or pathway that their identifiers have in BiGG, VMH, KEGG or MetaCyc, so a group may be only a fragment of its pathway.

reaction | equation | compartment | EC | gene rule | PMID
rxn02679_c0: Octanoyl-CoA:oxygen 2-oxidoreductase | FAD + Octanoyl-CoA + H+ <-> FADH2 + (2E)-Octenoyl-CoA | cytosol | 1.3.3.6, 1.3.99.-, 1.3.99.13 | MDA3822596.1 or MDA3822151.1 | -
rxn01451_c0: (S)-3-Hydroxybutanoyl-CoA:NAD+ oxidoreductase | (S)-3-Hydroxybutyryl-CoA + NAD <-> Acetoacetyl-CoA + NADH + H+ | cytosol | 1.1.1.211, 1.1.1.35 | MDA3822263.1 | -
rxn02720_c0: Lauroyl-CoA:(acceptor) 2,3-oxidoreductase | Lauroyl-CoA + FAD + H+ <-> (2E)-Dodecenoyl-CoA + FADH2 | cytosol | 1.3.3.6, 1.3.99.-, 1.3.99.13 | MDA3822596.1 or MDA3822151.1 | -
rxn03253_c0: Decanoyl-CoA:(acceptor) 2,3-oxidoreductase | Decanoyl-CoA + FAD + H+ <-> (2E)-Decenoyl-CoA + FADH2 | cytosol | 1.3.3.6, 1.3.99.-, 1.3.99.13 | MDA3822596.1 or MDA3822151.1 | -
rxn01802_c0: Glutaryl-CoA:(acceptor) 2,3-oxidoreductase (decarboxylating) | Glutaryl-CoA + FAD + H+ -> CO2 + Crotonyl-CoA + FADH2 | cytosol | 1.3.99.7 | MDA3822151.1 | -
rxn00872_c0: Butanoyl-CoA:oxygen 2-oxidoreductase | Crotonyl-CoA + FADH2 -> FAD + H+ + Butyryl-CoA | cytosol | 1.3.3.6, 1.3.8.1, 1.3.99.- | MDA3822596.1 or MDA3822151.1 | -
rxn02803_c0: Tetradecanoyl-CoA:(acceptor) 2,3-oxidoreductase | FAD + H+ + Myristoyl-CoA <-> (2E)-Tetradecenoyl-CoA + FADH2 | cytosol | 1.3.3.6, 1.3.99.-, 1.3.99.13 | MDA3822151.1 | -
rxn00946_c0: Palmitoyl-CoA:oxygen 2-oxidoreductase | FAD + H+ + Palmitoyl-CoA <-> (2E)-Hexadecenoyl-CoA + FADH2 | cytosol | 1.3.3.6, 1.3.8.9, 1.3.99.- | MDA3822596.1 or MDA3822151.1 | -
rxn03251_c0: Hexanoyl-CoA:(acceptor) 2,3-oxidoreductase | FAD + H+ + Hexanoyl-CoA <-> (2E)-Hexenoyl-CoA + FADH2 | cytosol | 1.3.3.6, 1.3.8.1, 1.3.99.- | MDA3822596.1 or MDA3822151.1 | -
rxn00178_c0: Acetyl-CoA:acetyl-CoA C-acetyltransferase | 2 Acetyl-CoA -> CoA + Acetoacetyl-CoA | cytosol | 2.3.1.9 | - | -

Genes: MDA3822596.1, MDA3822151.1, MDA3822263.1